1307444.5 (emmamglass/PATHGENN): Tyrosine metabolism
Organism: Fusobacterium hwasookii ChDC F300
3 reactions and 4 genes.
The model file names no subsystems; reactions are grouped by the subsystem or pathway that their identifiers have in BiGG, VMH, KEGG or MetaCyc, so a group may be only a fragment of its pathway.
Identifiers like fhw:RN87_05525 are KEGG genes, often of other species, which seem to stand in for this genome's matching genes.

reaction | equation | compartment | EC | gene rule | PMID
L-Tyrosine Phenol-Lyase (Deaminating; Pyruvate-Forming) | H2O + L-Tyrosine → Phenol + NH3 + Pyruvate | cytosol | 4.1.99.2 | fhw:RN87_05525 or fhw:RN87_01430 | -
3,4-Dihydroxy-L-Phenylalanine:Oxygen 4,5-Oxidoreductase (Recyclizing) | L-Dopa + O2 → 4-(L-Alanin-3-yl)-2-hydroxy-cis,cis-muconate 6-semialdehyde + H+ | cytosol | 1.13.11.-, 1.13.11.29 | fhw:RN87_06240 | -
Gentisate:oxygen 1,2-oxidoreductase (decyclizing) | Gentisate + O2 → Maleylpyruvate + H+ | cytosol | 1.13.11.4 | psin:CAK95_15960 | -